Sinorhizobium_meliloti_1021_SEED_model (yw595/SEED): Propionyl-CoA to Succinyl-CoA Module
Organism: Sinorhizobium meliloti 1021
3 reactions and 4 genes.

reaction | equation | compartment | EC | gene rule | PMID
(R)-2-Methyl-3-oxopropanoyl-CoA CoA-carbonylmutase | L-methylmalonyl-CoA ⇌ Succinyl-CoA | cytosol | 5.4.99.2 | peg.6084 | -
Propanoyl-CoA:carbon-dioxide ligase (ADP-forming) | ATP + Propionyl-CoA + H2CO3 → ADP + Phosphate + H+ + D-methylmalonyl-CoA | cytosol | 6.4.1.3 | peg.6082 and peg.6083 | -
(R)-2-Methyl-3-oxopropanoyl-CoA 2-epimerase | L-methylmalonyl-CoA ⇌ D-methylmalonyl-CoA | cytosol | 5.1.99.1 | peg.2576 | -

Genes: peg.6084, peg.6082, peg.6083, peg.2576